One subsystem of DBVPG1373 (cdanielmachado/yeast_36_strains), a genome-scale metabolic model of Saccharomyces cerevisiae S288C: 3 reactions and 5 genes.
The model file names no subsystems; reactions are grouped by the subsystem or pathway that their identifiers have in BiGG, VMH, KEGG or MetaCyc, so a group may be only a fragment of its pathway.

1. Heme O synthase  mitochondrial, EC 2.5.1.-
   Farnesyl diphosphate + H2O + Protoheme C34H30FeN4O4 → Heme O C49H56FeN4O5 + Diphosphate  (mitochondria)
   Genes: COX10

2. Heme O monooxygenase  mitochondrial
   Heme O C49H56FeN4O5 + NADH + O2 → H2O + Heme A C49H55FeN4O6 + NAD+  (mitochondria)
   Genes: COX15 and ARH1 and YAH1

3. Sirohydrochlorin dehydrogenase
   Dihydrosirohydrochlorin + NADP+ → H+ + NADPH + Sirohydrochlorin  (cytosol)
   Genes: MET8

Genes: COX15, ARH1, YAH1, COX10, MET8

Subsystem: Porphyrin and chlorophyll metabolism